Fructose and mannose metabolism in Gardnerella vaginalis
Subsystem of 2702.491 (emmamglass/bacterialvaginosis_interactions), a genome-scale metabolic model of Gardnerella vaginalis. It holds 3 reactions and 3 genes.
The model file names no subsystems; reactions are grouped by the subsystem or pathway that their identifiers have in BiGG, VMH, KEGG or MetaCyc, so a group may be only a fragment of its pathway.
Gene identifiers with a prefix, such as actz:CWT12_07370, appear to be sequence matches in KEGG and can belong to other species.

1. D-Mannose 6-phosphate 1,6-phosphomutase (rxn32754_c), EC 5.4.2.8
   D-Mannose1-phosphate <-> D-mannose-6-phosphate  (cytosol)
   Genes: actz:CWT12_07370

2. ATP:D-fructose 6-phosphotransferase (rxn32658_c), EC 2.7.1.1, 2.7.1.4
   D-Fructose + ATP <-> 6-O-phosphonato-beta-D-fructofuranose + ADP + H+  (cytosol)
   Genes: gva:HMPREF0424_0462

3. D-Fructose 1-phosphate D-glyceraldehyde-3-phosphate-lyase (rxn38459_c), EC 4.1.2.13
   D-fructose-1-phosphate <-> D-Glyceraldehyde + Glycerone-phosphate  (cytosol)
   Genes: gva:HMPREF0424_0114

Genes: actz:CWT12_07370, gva:HMPREF0424_0462, gva:HMPREF0424_0114